Cysteine and methionine metabolism - Aeromonas veronii TH0426
KEGG pathway avo00270
Organism: Aeromonas veronii TH0426 (Prokaryotes > Bacteria > other Gammaproteobacteria > Aeromonas)
Projected from a reference pathway through KEGG orthologs, so not all of it need apply to this organism.
Class: Metabolism > Amino acid metabolism

Cysteine and methionine are sulfur-containing amino acids. Cysteine is synthesized from serine through different pathways in different organism groups. In bacteria and plants, cysteine is converted from serine (via acetylserine) by transfer of hydrogen sulfide. In animals, methionine-derived homocysteine is used as sulfur source and its condensation product with serine (cystathionine) is converted to cysteine. Cysteine is metabolized to pyruvate in multiple routes. Methionine is an essential amino acid, which animals cannot synthesize. In bacteria and plants, methionine is synthesized from aspartate. S-Adenosylmethionine (SAM), synthesized from methionine and ATP, is a methyl group donor in many important transfer reactions including DNA methylation for regulation of gene expression. SAM may also be used to regenerate methionine in the methionine salvage pathway.

Methionine biosynthesis, aspartate => homoserine => methionine (module M00017, complete in this genome):
1) L-Aspartate => 4-Phospho-L-aspartate. ATP + L-Aspartate <=> ADP + 4-Phospho-L-aspartate (R00480, EC 2.7.2.4). Catalysed by aspartate kinase: AMS64_03585, AMS64_11455; bifunctional aspartokinase / homoserine dehydrogenase 1: thrA (AMS64_16825); bifunctional aspartokinase / homoserine dehydrogenase 2: AMS64_20725.
2) 4-Phospho-L-aspartate => L-Aspartate 4-semialdehyde. L-Aspartate 4-semialdehyde + Orthophosphate + NADP+ <=> 4-Phospho-L-aspartate + NADPH + H+ (R02291, EC 1.2.1.11). Catalysed by aspartate-semialdehyde dehydrogenase: AMS64_10200, AMS64_11535.
3) L-Aspartate 4-semialdehyde <=> L-Homoserine. L-Homoserine + NAD+ <=> L-Aspartate 4-semialdehyde + NADH + H+ (R01773, EC 1.1.1.3). Catalysed by bifunctional aspartokinase / homoserine dehydrogenase 1: thrA; bifunctional aspartokinase / homoserine dehydrogenase 2: AMS64_20725. Alternatively: L-Homoserine + NADP+ <=> L-Aspartate 4-semialdehyde + NADPH + H+ (R01775, EC 1.1.1.3). Catalysed by bifunctional aspartokinase / homoserine dehydrogenase 1: thrA; bifunctional aspartokinase / homoserine dehydrogenase 2: AMS64_20725.
4) L-Homoserine <=> O-Succinyl-L-homoserine. Succinyl-CoA + L-Homoserine <=> CoA + O-Succinyl-L-homoserine (R01777, EC 2.3.1.46). Catalysed by homoserine O-succinyltransferase/O-acetyltransferase: AMS64_03735.
5) O-Succinyl-L-homoserine => L-Cystathionine. O-Succinyl-L-homoserine + L-Cysteine <=> L-Cystathionine + Succinate (R03260, EC 2.5.1.48). Catalysed by cystathionine gamma-synthase: AMS64_20720.
6) From the product of step 3: L-Homoserine => O-Phospho-L-homoserine. ATP + L-Homoserine <=> ADP + O-Phospho-L-homoserine (R01771, EC 2.7.1.39). Catalysed by homoserine kinase: AMS64_16820.
7) O-Phospho-L-homoserine => L-Cystathionine. Reaction R13363. No gene is listed for this step.
8) L-Cystathionine => L-Homocysteine. L-Cystathionine + H2O <=> L-Homocysteine + Ammonia + Pyruvate (R01286, EC 4.4.1.13). Catalysed by cysteine-S-conjugate beta-lyase: AMS64_06900, AMS64_07650.
9) L-Homocysteine => L-Methionine. 5-Methyltetrahydrofolate + L-Homocysteine <=> Tetrahydrofolate + L-Methionine (R00946, EC 2.1.1.13). Catalysed by 5-methyltetrahydrofolate--homocysteine methyltransferase: AMS64_21200. Alternatively: 5-Methyltetrahydropteroyltri-L-glutamate + L-Homocysteine <=> Tetrahydropteroyltri-L-glutamate + L-Methionine (R04405, EC 2.1.1.14). Catalysed by 5-methyltetrahydropteroyltriglutamate--homocysteine methyltransferase: AMS64_08100.

Cysteine biosynthesis, serine => cysteine (module M00021, complete in this genome):
1) L-Serine <=> O-Acetyl-L-serine. L-Serine + Acetyl-CoA <=> O-Acetyl-L-serine + CoA (R00586, EC 2.3.1.30). Catalysed by serine O-acetyltransferase: cysE (AMS64_01280).
2) O-Acetyl-L-serine + Hydrogen sulfide => L-Cysteine. O-Acetyl-L-serine + Hydrogen sulfide <=> L-Cysteine + Acetate (R00897, EC 2.5.1.47). Catalysed by cysteine synthase: AMS64_17180.

Methionine degradation (module M00035, partly present):
1) L-Methionine => S-Adenosyl-L-methionine. Orthophosphate + Diphosphate + S-Adenosyl-L-methionine <=> ATP + L-Methionine + H2O (R00177, EC 2.5.1.6). Catalysed by S-adenosylmethionine synthetase: AMS64_17880.
2) S-Adenosyl-L-methionine => S-Adenosyl-L-homocysteine. S-Adenosyl-L-methionine + DNA cytosine <=> S-Adenosyl-L-homocysteine + 5-Methylcytosine in DNA (R04858, EC 2.1.1.37). Catalysed by DNA (cytosine-5)-methyltransferase 1: AMS64_12575.
3) S-Adenosyl-L-homocysteine => L-Homocysteine. S-Adenosyl-L-homocysteine + H2O <=> Adenosine + L-Homocysteine (R00192, EC 3.13.2.1). Catalysed by adenosylhomocysteinase: AMS64_13350.
4) L-Serine + L-Homocysteine => L-Cystathionine. Reaction R01290. No gene is listed for this step.

Cysteine biosynthesis, methionine => cysteine (module M00609, partly present):
1) L-Methionine => S-Adenosyl-L-methionine. Reaction R00177 (AMS64_17880), as in step 1 of module M00035.
2) S-Adenosyl-L-methionine => S-Adenosyl-L-homocysteine. Reaction R10404. No gene is listed for this step.
3) S-Adenosyl-L-homocysteine => S-Ribosyl-L-homocysteine. S-Adenosyl-L-homocysteine + H2O <=> S-Ribosyl-L-homocysteine + Adenine (R00194, EC 3.2.2.9). Catalysed by adenosylhomocysteine nucleosidase: AMS64_15020.
4) S-Ribosyl-L-homocysteine => L-Homocysteine. S-Ribosyl-L-homocysteine <=> (S)-4,5-Dihydroxypentane-2,3-dione + L-Homocysteine (R01291, EC 4.4.1.21). Catalysed by S-ribosylhomocysteine lyase: AMS64_20125.
5) L-Homocysteine => L-Cystathionine. Reaction R10305. No gene is listed for this step.
6) L-Cystathionine <=> L-Cysteine. Reaction R01001. No gene is listed for this step.

Further reactions:
  S-Adenosylmethioninamine => 5'-Methylthioadenosine. S-Adenosylmethioninamine + Putrescine <=> 5'-Methylthioadenosine + Spermidine (R01920, EC 2.5.1.16). Catalysed by spermidine synthase: AMS64_01820.
  5'-Methylthioadenosine => 5-Methylthio-D-ribose. 5'-Methylthioadenosine + H2O <=> Adenine + 5-Methylthio-D-ribose (R01401, EC 3.2.2.9). Catalysed by adenosylhomocysteine nucleosidase: AMS64_15020.
  5'-Methylthioadenosine => S-Methyl-5-thio-D-ribose 1-phosphate. 5'-Methylthioadenosine + Orthophosphate <=> Adenine + S-Methyl-5-thio-D-ribose 1-phosphate (R01402, EC 2.4.2.28). Catalysed by purine-nucleoside/S-methyl-5'-thioadenosine phosphorylase / adenosine deaminase: AMS64_21955.
  4-Methylthio-2-oxobutanoic acid => L-Methionine. 4-Methylthio-2-oxobutanoic acid + L-Glutamate <=> L-Methionine + 2-Oxoglutarate (R07396, EC 2.6.1.57). Catalysed by aromatic-amino-acid transaminase: AMS64_20525.
  L-Methionine => Methanethiol. L-Methionine + H2O <=> Methanethiol + Ammonia + 2-Oxobutanoate (R00654, EC 4.4.1.11). Catalysed by methionine-gamma-lyase: AMS64_08050.
  Methanethiol => L-Methionine. O-Acetyl-L-homoserine + Methanethiol <=> L-Methionine + Acetate (R00651, EC 2.5.1.49). Catalysed by O-acetylhomoserine (thiol)-lyase: AMS64_02255.
  L-Homoserine => O-Acetyl-L-homoserine. Acetyl-CoA + L-Homoserine <=> CoA + O-Acetyl-L-homoserine (R01776, EC 2.3.1.31). Catalysed by homoserine O-succinyltransferase/O-acetyltransferase: AMS64_03735.
  O-Acetyl-L-homoserine => L-Homocysteine. O-Acetyl-L-homoserine + Hydrogen sulfide <=> L-Homocysteine + Acetate (R01287, EC 2.5.1.49). Catalysed by O-acetylhomoserine (thiol)-lyase: AMS64_02255.
  O-Acetyl-L-homoserine => L-Homocysteine. O-Acetyl-L-homoserine + Thiosulfate + Thioredoxin + H+ <=> L-Homocysteine + Sulfite + Thioredoxin disulfide + Acetate (R02026). Catalysed by cystathionine gamma-synthase: AMS64_20720; O-acetylhomoserine (thiol)-lyase: AMS64_02255.
  O-Acetyl-L-homoserine => L-Cystathionine. O-Acetyl-L-homoserine + L-Cysteine <=> L-Cystathionine + Acetate (R03217, EC 2.5.1.48). Catalysed by cystathionine gamma-synthase: AMS64_20720.
  O-Succinyl-L-homoserine => 2-Oxobutanoate. O-Succinyl-L-homoserine + H2O <=> 2-Oxobutanoate + Succinate + Ammonia (R00999, EC 2.5.1.48). Catalysed by cystathionine gamma-synthase: AMS64_20720.
  2-Oxobutanoate <=> (S)-2-Aminobutanoate. (S)-2-Aminobutanoate + 2-Oxoglutarate <=> 2-Oxobutanoate + L-Glutamate (R10991, EC 2.6.1.42). Catalysed by branched-chain amino acid aminotransferase: AMS64_22485.
  (S)-2-Aminobutanoate => gamma-L-Glutamyl-L-2-aminobutyrate. ATP + L-Glutamate + (S)-2-Aminobutanoate <=> ADP + Orthophosphate + gamma-L-Glutamyl-L-2-aminobutyrate (R10993, EC 6.3.2.2). Catalysed by glutamate---cysteine ligase: AMS64_19975.
  gamma-L-Glutamyl-L-2-aminobutyrate => Ophthalmate. ATP + gamma-L-Glutamyl-L-2-aminobutyrate + Glycine <=> ADP + Orthophosphate + Ophthalmate (R10994, EC 6.3.2.3). Catalysed by glutathione synthase: AMS64_17900.
  O-Succinyl-L-homoserine => L-Homocysteine. O-Succinyl-L-homoserine + Hydrogen sulfide <=> L-Homocysteine + Succinate (R01288, EC 2.5.1.48). Catalysed by cystathionine gamma-synthase: AMS64_20720.
  L-Cysteine <=> Pyruvate. L-Cysteine + H2O <=> Hydrogen sulfide + Pyruvate + Ammonia (R00782, EC 4.4.1.13). Catalysed by cysteine-S-conjugate beta-lyase: AMS64_06900, AMS64_07650.
  3-Sulfino-L-alanine => 3-Sulfinylpyruvate. 3-Sulfino-L-alanine + 2-Oxoglutarate <=> 3-Sulfinylpyruvate + L-Glutamate (R02619, EC 2.6.1.1). Catalysed by aspartate aminotransferase: AMS64_12375.
  L-Cysteine <=> Mercaptopyruvate. L-Cysteine + 2-Oxoglutarate <=> Mercaptopyruvate + Glutamate (R00896, EC 2.6.1.1). Catalysed by aspartate aminotransferase: AMS64_12375.
  L-Cysteate <=> 3-Sulfopyruvate. L-Cysteate + 2-Oxoglutarate <=> 3-Sulfopyruvate + L-Glutamate (R02433, EC 2.6.1.1). Catalysed by aspartate aminotransferase: AMS64_12375.
  L-Cysteine <=> D-Cysteine (R00903, EC 5.1.1.10). Catalysed by amino-acid racemase: AMS64_05065; amino-acid racemase: AMS64_12735.
  L-Cystine => Thiocysteine. L-Cystine + H2O <=> Pyruvate + Ammonia + Thiocysteine (R02408, EC 4.4.1.13). Catalysed by cysteine-S-conjugate beta-lyase: AMS64_06900, AMS64_07650.
  L-Serine => Dehydroalanine. L-Serine <=> Dehydroalanine + H2O (R00590, EC 4.3.1.17). Catalysed by L-serine dehydratase: AMS64_08845, AMS64_08850.
  O-Phospho-L-serine <=> 3-Phosphonooxypyruvate. O-Phospho-L-serine + 2-Oxoglutarate <=> 3-Phosphonooxypyruvate + L-Glutamate (R04173, EC 2.6.1.52). Catalysed by phosphoserine aminotransferase: AMS64_11025.
  3-Phosphonooxypyruvate <=> 3-Phospho-D-glycerate. 3-Phospho-D-glycerate + NAD+ <=> 3-Phosphonooxypyruvate + NADH + H+ (R01513, EC 1.1.1.95). Catalysed by D-3-phosphoglycerate dehydrogenase / 2-oxoglutarate reductase: AMS64_12690.
  O-Phospho-L-serine => L-Cysteine. O-Phospho-L-serine + Hydrogen sulfide <=> L-Cysteine + Orthophosphate (R07274, EC 2.5.1.47). Catalysed by cysteine synthase: AMS64_17180.
  L-Methionine S-oxide => L-Methionine. L-Methionine + Thioredoxin disulfide + H2O <=> L-Methionine S-oxide + Thioredoxin (R02025, EC 1.8.4.14). Catalysed by L-methionine (R)-S-oxide reductase: AMS64_09505.
  (2R)-3-Sulfolactate <=> 3-Sulfopyruvate. (2R)-3-Sulfolactate + NAD+ <=> 3-Sulfopyruvate + NADH + H+ (R07136, EC 1.1.1.37). Catalysed by malate dehydrogenase: AMS64_20310.

Compounds on the reference map, across all species:
S-Adenosyl-L-methionine; S-Adenosyl-L-homocysteine; Pyruvate; L-Alanine; L-Aspartate; Glutathione; Sulfate; L-Serine; L-Methionine; Sulfite; L-Cysteine; 2-Oxobutanoate; L-Homocysteine; 5'-Methylthioadenosine; 3-Phospho-D-glycerate; L-Homoserine; Hydrogen sulfide; Methanethiol; L-Aspartate 4-semialdehyde; L-Cystine; L-Cysteate; 3-Sulfino-L-alanine; D-Cysteine; Mercaptopyruvate; O-Acetyl-L-serine; O-Phospho-L-serine; O-Acetyl-L-homoserine; O-Phospho-L-homoserine; O-Succinyl-L-homoserine; S-Adenosylmethioninamine; 4-Methylthio-2-oxobutanoic acid; 1-Aminocyclopropane-1-carboxylate; L-Homocystine; Thiocysteine; Dehydroalanine; L-Cystathionine; (S)-2-Aminobutanoate; L-Methionine S-oxide; 4-Phospho-L-aspartate; 5-Methylthio-D-ribose; N-Formylmethionine; 3-Phosphonooxypyruvate; S-Inosyl-L-homocysteine; S-Ribosyl-L-homocysteine; S-Methyl-5-thio-D-ribose 1-phosphate; S-Methyl-5-thio-D-ribulose 1-phosphate; Nicotianamine; Aminoacyl-L-methionine; S-Glutathionyl-L-cysteine; 3-Sulfinylpyruvate; 3-Sulfopyruvate; 3-Mercaptolactate; S-Sulfo-L-cysteine; Ethylene; 3-(Methylthio)propanoate; Sulfur dioxide; 1-Deoxy-D-xylulose 5-phosphate; HSO3-; (S)-3-Sulfolactate; (2R)-3-Sulfolactate; 1,2-Dihydroxy-5-(methylthio)pent-1-en-3-one; 2,3-Diketo-5-methylthiopentyl-1-phosphate; 2-Hydroxy-3-keto-5-methylthiopentenyl-1-phosphate; N-Acyl-L-homoserine lactone; 5'-S-Methyl-5'-thioinosine; gamma-L-Glutamyl-L-2-aminobutyrate; Ophthalmate; S-Methyl-1-thio-D-xylulose 5-phosphate

Modules complete in this genome:
  Cysteine biosynthesis, serine => cysteine (M00021)
  Methionine biosynthesis, aspartate => homoserine => methionine (M00017)

Related pathways:
  Glycolysis / Gluconeogenesis; Alanine, aspartate and glutamate metabolism; Glycine, serine and threonine metabolism; Valine, leucine and isoleucine biosynthesis; Taurine and hypotaurine metabolism; Glutathione metabolism; Pyruvate metabolism; Propanoate metabolism; Pantothenate and CoA biosynthesis; Terpenoid backbone biosynthesis; Sulfur metabolism
